A KEGG organism pathway
Organism: Enterobacter sp. SES19 (Prokaryotes > Bacteria > Enterobacteria > Enterobacter)
Genes are placed on KEGG's reference pathway by orthology. The organism may not use every step.
Only part of this genome's gene assignments is listed here. (part 1 of 3)

[Reaction sequence 1]
(1) L-Glutamate <=> L-Glutamyl-tRNA(Glu). tRNA(Glu) + L-Glutamate + ATP <=> L-Glutamyl-tRNA(Glu) + Diphosphate + AMP (R05578, EC 6.1.1.17). Catalysed by glutamyl-tRNA synthetase: gltX (GXP72_16460).
(2) L-Glutamyl-tRNA(Glu) <=> (S)-4-Amino-5-oxopentanoate. L-Glutamyl-tRNA(Glu) + NADPH + H+ <=> (S)-4-Amino-5-oxopentanoate + tRNA(Glu) + NADP+ (R04109, EC 1.2.1.70). Catalysed by glutamyl-tRNA reductase: hemA (GXP72_13345).
(3) (S)-4-Amino-5-oxopentanoate <=> 5-Aminolevulinate. 5-Aminolevulinate <=> (S)-4-Amino-5-oxopentanoate (R02272, EC 5.4.3.8). Catalysed by glutamate-1-semialdehyde 2,1-aminomutase: hemL (GXP72_04020).
(4) 5-Aminolevulinate <=> Porphobilinogen. 2 5-Aminolevulinate <=> Porphobilinogen + 2 H2O (R00036, EC 4.2.1.24). Catalysed by porphobilinogen synthase: hemB (GXP72_04660).
(5) Porphobilinogen <=> Hydroxymethylbilane. 4 Porphobilinogen + H2O <=> Hydroxymethylbilane + 4 Ammonia (R00084, EC 2.5.1.61). Catalysed by hydroxymethylbilane synthase: hemC (GXP72_21915).
(6) Hydroxymethylbilane <=> Uroporphyrinogen III. Hydroxymethylbilane <=> Uroporphyrinogen III + H2O (R03165, EC 4.2.1.75). Catalysed by uroporphyrinogen-III synthase: hemD (GXP72_21920).
(7) Uroporphyrinogen III <=> Coproporphyrinogen III. Uroporphyrinogen III <=> Coproporphyrinogen III + 4 CO2 (R03197, EC 4.1.1.37). Catalysed by uroporphyrinogen decarboxylase: hemE (GXP72_01240).
(8) Coproporphyrinogen III <=> Protoporphyrinogen IX. Coproporphyrinogen III + Oxygen <=> Protoporphyrinogen IX + 2 CO2 + 2 H2O (R03220, EC 1.3.3.3). Catalysed by coproporphyrinogen III oxidase: hemF (GXP72_16610). Alternatively: Coproporphyrinogen III + 2 S-Adenosyl-L-methionine <=> Protoporphyrinogen IX + 2 CO2 + 2 L-Methionine + 2 5'-Deoxyadenosine (R06895, EC 1.3.98.3). Catalysed by oxygen-independent coproporphyrinogen III oxidase: hemN (GXP72_22470).
(9) Protoporphyrinogen IX <=> Protoporphyrin. Protoporphyrinogen IX + 3 Quinone <=> Protoporphyrin + 3 Hydroquinone (R09489, EC 1.3.5.3). Catalysed by menaquinone-dependent protoporphyrinogen oxidase: hemG (GXP72_21715).
(10) Protoporphyrin <=> Heme. Protoporphyrin + Fe2+ <=> Heme + 2 H+ (R00310, EC 4.98.1.1). Catalysed by protoporphyrin/coproporphyrin ferrochelatase: hemH (GXP72_05255).

[Reaction sequence 2]
(1) Pyruvate <=> (S)-2-Acetolactate. (S)-2-Acetolactate + CO2 <=> 2 Pyruvate (R00226, EC 2.2.1.6). Catalysed by acetolactate synthase I/III small subunit: ilvN (GXP72_00365), ilvN (GXP72_03620); acetolactate synthase II small subunit: ilvM (GXP72_22075).
(2) (S)-2-Acetolactate <=> 3-Hydroxy-3-methyl-2-oxobutanoic acid (R05071, EC 1.1.1.86). Catalysed by ketol-acid reductoisomerase: ilvC (GXP72_22050).
(3) 3-Hydroxy-3-methyl-2-oxobutanoic acid <=> (R)-2,3-Dihydroxy-3-methylbutanoate. (R)-2,3-Dihydroxy-3-methylbutanoate + NADP+ <=> 3-Hydroxy-3-methyl-2-oxobutanoic acid + NADPH + H+ (R04440, EC 1.1.1.86). Catalysed by ketol-acid reductoisomerase: ilvC.
* Alternative to steps 2-3: (S)-2-Acetolactate => (R)-2,3-Dihydroxy-3-methylbutanoate. (R)-2,3-Dihydroxy-3-methylbutanoate + NADP+ <=> (S)-2-Acetolactate + NADPH + H+ (R04439, EC 1.1.1.86). Catalysed by ketol-acid reductoisomerase: ilvC.
(4) (R)-2,3-Dihydroxy-3-methylbutanoate <=> 3-Methyl-2-oxobutanoic acid. (R)-2,3-Dihydroxy-3-methylbutanoate <=> 3-Methyl-2-oxobutanoic acid + H2O (R04441, EC 4.2.1.9). Catalysed by dihydroxy-acid dehydratase: ilvD (GXP72_22065).
(5) 3-Methyl-2-oxobutanoic acid <=> L-Valine. L-Valine + 2-Oxoglutarate <=> 3-Methyl-2-oxobutanoic acid + L-Glutamate (R01214, EC 2.6.1.42). Catalysed by branched-chain amino acid aminotransferase: ilvE (GXP72_22070).
(6) New starting compound: 2-Oxobutanoate <=> (S)-2-Aceto-2-hydroxybutanoate. Pyruvate + 2-Oxobutanoate <=> (S)-2-Aceto-2-hydroxybutanoate + CO2 (R08648, EC 2.2.1.6). Catalysed by acetolactate synthase I/III small subunit: ilvN; acetolactate synthase II small subunit: ilvM.
(7) (S)-2-Aceto-2-hydroxybutanoate <=> (R)-3-Hydroxy-3-methyl-2-oxopentanoate (R05069, EC 1.1.1.86). Catalysed by ketol-acid reductoisomerase: ilvC.
(8) (R)-3-Hydroxy-3-methyl-2-oxopentanoate <=> (R)-2,3-Dihydroxy-3-methylpentanoate. (R)-2,3-Dihydroxy-3-methylpentanoate + NADP+ <=> (R)-3-Hydroxy-3-methyl-2-oxopentanoate + NADPH + H+ (R05068, EC 1.1.1.86). Catalysed by ketol-acid reductoisomerase: ilvC.
(9) (R)-2,3-Dihydroxy-3-methylpentanoate <=> (S)-3-Methyl-2-oxopentanoic acid. (R)-2,3-Dihydroxy-3-methylpentanoate <=> (S)-3-Methyl-2-oxopentanoic acid + H2O (R05070, EC 4.2.1.9). Catalysed by dihydroxy-acid dehydratase: ilvD.
(10) (S)-3-Methyl-2-oxopentanoic acid <=> L-Isoleucine. L-Isoleucine + 2-Oxoglutarate <=> (S)-3-Methyl-2-oxopentanoic acid + L-Glutamate (R02199, EC 2.6.1.42). Catalysed by branched-chain amino acid aminotransferase: ilvE.

[Reaction sequence 3]
(1) Chorismate <=> Isochorismate (R01717, EC 5.4.4.2). Catalysed by menaquinone-specific isochorismate synthase: menF (GXP72_15890).
(2) Isochorismate <=> 2-Succinyl-5-enolpyruvyl-6-hydroxy-3-cyclohexene-1-carboxylate. Isochorismate + 2-Oxoglutarate <=> 2-Succinyl-5-enolpyruvyl-6-hydroxy-3-cyclohexene-1-carboxylate + CO2 (R08165, EC 2.2.1.9). Catalysed by 2-succinyl-5-enolpyruvyl-6-hydroxy-3-cyclohexene-1-carboxylate synthase: menD (GXP72_15885).
(3) 2-Succinyl-5-enolpyruvyl-6-hydroxy-3-cyclohexene-1-carboxylate <=> (1R,6R)-6-Hydroxy-2-succinylcyclohexa-2,4-diene-1-carboxylate. 2-Succinyl-5-enolpyruvyl-6-hydroxy-3-cyclohexene-1-carboxylate <=> (1R,6R)-6-Hydroxy-2-succinylcyclohexa-2,4-diene-1-carboxylate + Pyruvate (R08166, EC 4.2.99.20). Catalysed by 2-succinyl-6-hydroxy-2,4-cyclohexadiene-1-carboxylate synthase: menH (GXP72_15880).
(4) (1R,6R)-6-Hydroxy-2-succinylcyclohexa-2,4-diene-1-carboxylate <=> 2-Succinylbenzoate. 2-Succinylbenzoate + H2O <=> (1R,6R)-6-Hydroxy-2-succinylcyclohexa-2,4-diene-1-carboxylate (R04031, EC 4.2.1.113). Catalysed by o-succinylbenzoate synthase: menC (GXP72_15870).
(5) 2-Succinylbenzoate <=> 2-Succinylbenzoyl-CoA. ATP + 2-Succinylbenzoate + CoA <=> AMP + Diphosphate + 2-Succinylbenzoyl-CoA (R04030, EC 6.2.1.26). Catalysed by o-succinylbenzoate---CoA ligase: menE (GXP72_15865).
(6) 2-Succinylbenzoyl-CoA <=> 1,4-Dihydroxy-2-naphthoyl-CoA. 2-Succinylbenzoyl-CoA <=> 1,4-Dihydroxy-2-naphthoyl-CoA + H2O (R07263, EC 4.1.3.36). Catalysed by naphthoate synthase: menB (GXP72_15875).
(7) 1,4-Dihydroxy-2-naphthoyl-CoA <=> 1,4-Dihydroxy-2-naphthoate. 1,4-Dihydroxy-2-naphthoyl-CoA + H2O <=> 1,4-Dihydroxy-2-naphthoate + CoA (R07262, EC 3.1.2.28). Catalysed by 1,4-dihydroxy-2-naphthoyl-CoA hydrolase: menI (GXP72_09490).
(8) 1,4-Dihydroxy-2-naphthoate + all-trans-Polyprenyl diphosphate <=> Demethylmenaquinol. all-trans-Polyprenyl diphosphate + 1,4-Dihydroxy-2-naphthoate <=> Demethylmenaquinol + Diphosphate + CO2 (R10757, EC 2.5.1.74). Catalysed by 1,4-dihydroxy-2-naphthoate polyprenyltransferase: menA (GXP72_22240).
(9) Demethylmenaquinol <=> Menaquinol. Demethylmenaquinol + S-Adenosyl-L-methionine <=> Menaquinol + S-Adenosyl-L-homocysteine (R09736, EC 2.1.1.163). Catalysed by demethylmenaquinone methyltransferase / 2-methoxy-6-polyprenyl-1,4-benzoquinol methylase: ubiE (GXP72_21790).

[Reaction sequence 4]
(1) Chorismate <=> 4-Hydroxybenzoate. 4-Hydroxybenzoate + Pyruvate <=> Chorismate (R01302, EC 4.1.3.40). Catalysed by chorismate lyase: ubiC (GXP72_01415).
(2) 4-Hydroxybenzoate + all-trans-Polyprenyl diphosphate <=> 4-Hydroxy-3-polyprenylbenzoate. all-trans-Polyprenyl diphosphate + 4-Hydroxybenzoate <=> 4-Hydroxy-3-polyprenylbenzoate + Diphosphate (R05000, EC 2.5.1.39). Catalysed by 4-hydroxybenzoate polyprenyltransferase: ubiA (GXP72_01420).
(3) 4-Hydroxy-3-polyprenylbenzoate <=> 2-Polyprenylphenol. 2-Polyprenylphenol + CO2 <=> 4-Hydroxy-3-polyprenylbenzoate (R04985, EC 4.1.1.98). Catalysed by 4-hydroxy-3-polyprenylbenzoate decarboxylase: ubiD (GXP72_21750).
(4) 2-Polyprenylphenol <=> 2-Polyprenyl-6-hydroxyphenol. 2-Polyprenylphenol + NADPH + H+ + Oxygen <=> 2-Polyprenyl-6-hydroxyphenol + NADP+ + H2O (R08768, EC 1.14.13.240). Catalysed by 2-polyprenylphenol 6-hydroxylase: ubiI (GXP72_18815).
(5) 2-Polyprenyl-6-hydroxyphenol <=> 2-Polyprenyl-6-methoxyphenol. 2-Polyprenyl-6-hydroxyphenol + S-Adenosyl-L-methionine <=> 2-Polyprenyl-6-methoxyphenol + S-Adenosyl-L-homocysteine (R08769, EC 2.1.1.222). Catalysed by 2-polyprenyl-6-hydroxyphenyl methylase / 3-demethylubiquinone-9 3-methyltransferase: ubiG (GXP72_15810).
(6) 2-Polyprenyl-6-methoxyphenol <=> 2-Methoxy-6-all-trans-polyprenyl-1,4-benzoquinol. 2-Polyprenyl-6-methoxyphenol + Oxygen <=> 2-Methoxy-6-all-trans-polyprenyl-1,4-benzoquinol + H2O (R12658, EC 1.14.13.-). Catalysed by 2-octaprenyl-6-methoxyphenol hydroxylase: ubiH (GXP72_18820).
(7) 2-Methoxy-6-all-trans-polyprenyl-1,4-benzoquinol <=> 5-Methoxy-2-methyl-3-(all-trans-polyprenyl)benzene-1,4-diol. S-Adenosyl-L-methionine + 2-Methoxy-6-all-trans-polyprenyl-1,4-benzoquinol <=> S-Adenosyl-L-homocysteine + 5-Methoxy-2-methyl-3-(all-trans-polyprenyl)benzene-1,4-diol (R09737, EC 2.1.1.201). Catalysed by demethylmenaquinone methyltransferase / 2-methoxy-6-polyprenyl-1,4-benzoquinol methylase: ubiE.
(8) 5-Methoxy-2-methyl-3-(all-trans-polyprenyl)benzene-1,4-diol <=> 3-Demethylubiquinol. 5-Methoxy-2-methyl-3-(all-trans-polyprenyl)benzene-1,4-diol + Reduced acceptor + Oxygen <=> 3-Demethylubiquinol + Acceptor + H2O (R12067, EC 1.14.99.60). Catalysed by 3-demethoxyubiquinol 3-hydroxylase: ubiF (GXP72_06210).
(9) 3-Demethylubiquinol <=> Ubiquinol. S-Adenosyl-L-methionine + 3-Demethylubiquinol <=> S-Adenosyl-L-homocysteine + Ubiquinol (R12657, EC 2.1.1.64). Catalysed by 2-polyprenyl-6-hydroxyphenyl methylase / 3-demethylubiquinone-9 3-methyltransferase: ubiG.

[Reaction sequence 5 (genes listed for only part of it)]
(1) 5-Phospho-alpha-D-ribose 1-diphosphate <=> 1-(5-Phospho-D-ribosyl)-ATP. 1-(5-Phospho-D-ribosyl)-ATP + Diphosphate <=> ATP + 5-Phospho-alpha-D-ribose 1-diphosphate (R01071, EC 2.4.2.17). Catalysed by ATP phosphoribosyltransferase: hisG (GXP72_14990).
(2) 1-(5-Phospho-D-ribosyl)-ATP <=> Phosphoribosyl-AMP. Reaction R04035.
(3) Phosphoribosyl-AMP <=> 5-(5-Phospho-D-ribosylaminoformimino)-1-(5-phosphoribosyl)-imidazole-4-carboxamide. Reaction R04037.
(4) 5-(5-Phospho-D-ribosylaminoformimino)-1-(5-phosphoribosyl)-imidazole-4-carboxamide <=> N-(5'-Phospho-D-1'-ribulosylformimino)-5-amino-1-(5''-phospho-D-ribosyl)-4-imidazolecarboxamide (R04640, EC 5.3.1.16). Catalysed by phosphoribosylformimino-5-aminoimidazole carboxamide ribotide isomerase: hisA (GXP72_15015).
(5) N-(5'-Phospho-D-1'-ribulosylformimino)-5-amino-1-(5''-phospho-D-ribosyl)-4-imidazolecarboxamide <=> D-erythro-1-(Imidazol-4-yl)glycerol 3-phosphate. N-(5'-Phospho-D-1'-ribulosylformimino)-5-amino-1-(5''-phospho-D-ribosyl)-4-imidazolecarboxamide + L-Glutamine <=> D-erythro-1-(Imidazol-4-yl)glycerol 3-phosphate + 1-(5'-Phosphoribosyl)-5-amino-4-imidazolecarboxamide + L-Glutamate (R04558, EC 4.3.2.10). Catalysed by imidazole glycerol-phosphate synthase subunit HisF: hisF (GXP72_15020); imidazole glycerol-phosphate synthase subunit HisH: hisH (GXP72_15010).
(6) D-erythro-1-(Imidazol-4-yl)glycerol 3-phosphate <=> 3-(Imidazol-4-yl)-2-oxopropyl phosphate. D-erythro-1-(Imidazol-4-yl)glycerol 3-phosphate <=> 3-(Imidazol-4-yl)-2-oxopropyl phosphate + H2O (R03457, EC 4.2.1.19). Catalysed by imidazoleglycerol-phosphate dehydratase / histidinol-phosphatase: hisB (GXP72_15005).
(7) 3-(Imidazol-4-yl)-2-oxopropyl phosphate <=> L-Histidinol phosphate. L-Histidinol phosphate + 2-Oxoglutarate <=> 3-(Imidazol-4-yl)-2-oxopropyl phosphate + L-Glutamate (R03243, EC 2.6.1.9). Catalysed by histidinol-phosphate aminotransferase: hisC (GXP72_15000).
(8) L-Histidinol phosphate <=> L-Histidinol. L-Histidinol phosphate + H2O <=> L-Histidinol + Orthophosphate (R03013, EC 3.1.3.15). Catalysed by imidazoleglycerol-phosphate dehydratase / histidinol-phosphatase: hisB.
(9) L-Histidinol <=> L-Histidinal. L-Histidinol + NAD+ <=> L-Histidinal + NADH + H+ (R03012, EC 1.1.1.23). Catalysed by histidinol dehydrogenase: hisD (GXP72_14995).
(10) L-Histidinal <=> L-Histidine. L-Histidinal + H2O + NAD+ <=> L-Histidine + NADH + H+ (R01163, EC 1.1.1.23). Catalysed by histidinol dehydrogenase: hisD.

[Reaction sequence 6 (genes listed for only part of it)]
(1) D-Glyceraldehyde 3-phosphate + Pyruvate <=> 1-Deoxy-D-xylulose 5-phosphate. Pyruvate + D-Glyceraldehyde 3-phosphate <=> 1-Deoxy-D-xylulose 5-phosphate + CO2 (R05636, EC 2.2.1.7). Catalysed by 1-deoxy-D-xylulose-5-phosphate synthase: dxs (GXP72_04910).
(2) 1-Deoxy-D-xylulose 5-phosphate <=> 2-C-Methyl-D-erythritol 4-phosphate. 2-C-Methyl-D-erythritol 4-phosphate + NADP+ <=> 1-Deoxy-D-xylulose 5-phosphate + NADPH + H+ (R05688, EC 1.1.1.267). Catalysed by 1-deoxy-D-xylulose-5-phosphate reductoisomerase: ispC (GXP72_04105).
(3) 2-C-Methyl-D-erythritol 4-phosphate <=> 4-(Cytidine 5'-diphospho)-2-C-methyl-D-erythritol. Reaction R05633.
(4) 4-(Cytidine 5'-diphospho)-2-C-methyl-D-erythritol <=> 2-Phospho-4-(cytidine 5'-diphospho)-2-C-methyl-D-erythritol. 4-(Cytidine 5'-diphospho)-2-C-methyl-D-erythritol + ATP <=> 2-Phospho-4-(cytidine 5'-diphospho)-2-C-methyl-D-erythritol + ADP (R05634, EC 2.7.1.148). Catalysed by 4-diphosphocytidyl-2-C-methyl-D-erythritol kinase: ispE (GXP72_13355).
(5) 2-Phospho-4-(cytidine 5'-diphospho)-2-C-methyl-D-erythritol <=> 2-C-Methyl-D-erythritol 2,4-cyclodiphosphate. 2-Phospho-4-(cytidine 5'-diphospho)-2-C-methyl-D-erythritol <=> 2-C-Methyl-D-erythritol 2,4-cyclodiphosphate + CMP (R05637, EC 4.6.1.12). Catalysed by 2-C-methyl-D-erythritol 2,4-cyclodiphosphate synthase: ispF (GXP72_18245).
(6) 2-C-Methyl-D-erythritol 2,4-cyclodiphosphate <=> 1-Hydroxy-2-methyl-2-butenyl 4-diphosphate. 2-C-Methyl-D-erythritol 2,4-cyclodiphosphate + 2 Reduced ferredoxin <=> 1-Hydroxy-2-methyl-2-butenyl 4-diphosphate + H2O + 2 Oxidized ferredoxin (R08689, EC 1.17.7.1). Catalysed by (E)-4-hydroxy-3-methylbut-2-enyl-diphosphate synthase: ispG (GXP72_17090). Alternatively: 1-Hydroxy-2-methyl-2-butenyl 4-diphosphate + H2O + Oxidized flavodoxin <=> 2-C-Methyl-D-erythritol 2,4-cyclodiphosphate + Reduced flavodoxin (R10859, EC 1.17.7.3). Catalysed by (E)-4-hydroxy-3-methylbut-2-enyl-diphosphate synthase: ispG.
(7) 1-Hydroxy-2-methyl-2-butenyl 4-diphosphate <=> Isopentenyl diphosphate. 1-Hydroxy-2-methyl-2-butenyl 4-diphosphate + 2 Reduced ferredoxin + 2 H+ <=> Isopentenyl diphosphate + 2 Oxidized ferredoxin + H2O (R05884, EC 1.17.7.4). Catalysed by 4-hydroxy-3-methylbut-2-en-1-yl diphosphate reductase: ispH (GXP72_03430).
(8) Isopentenyl diphosphate <=> Dimethylallyl diphosphate (R01123, EC 5.3.3.2). Catalysed by isopentenyl-diphosphate Delta-isomerase: idi (GXP72_18730).

[Reaction sequence 7]
(1) L-Glutamyl-tRNA(Glu) <=> (S)-4-Amino-5-oxopentanoate. Reaction R04109 (hemA), as in step 2 of reaction sequence 1.
(2) (S)-4-Amino-5-oxopentanoate <=> 5-Aminolevulinate. Reaction R02272 (hemL), as in step 3 of reaction sequence 1.
(3) 5-Aminolevulinate <=> Porphobilinogen. Reaction R00036 (hemB), as in step 4 of reaction sequence 1.
(4) Porphobilinogen <=> Hydroxymethylbilane. Reaction R00084 (hemC), as in step 5 of reaction sequence 1.
(5) Hydroxymethylbilane <=> Uroporphyrinogen III. Reaction R03165 (hemD), as in step 6 of reaction sequence 1.
(6) Uroporphyrinogen III <=> Precorrin 2. 2 S-Adenosyl-L-methionine + Uroporphyrinogen III <=> 2 S-Adenosyl-L-homocysteine + Precorrin 2 (R03194, EC 2.1.1.107). Catalysed by uroporphyrin-III C-methyltransferase / precorrin-2 dehydrogenase / sirohydrochlorin ferrochelatase: cobA (GXP72_18280), cobA (GXP72_21085); uroporphyrin-III C-methyltransferase: cobA (GXP72_07990); uroporphyrin-III C-methyltransferase: hemX (GXP72_21925).
(7) Precorrin 2 <=> Sirohydrochlorin. Precorrin 2 + NAD+ <=> Sirohydrochlorin + NADH + H+ (R03947, EC 1.3.1.76). Catalysed by uroporphyrin-III C-methyltransferase / precorrin-2 dehydrogenase / sirohydrochlorin ferrochelatase: cobA.
(8) Sirohydrochlorin <=> Siroheme. Siroheme + 2 H+ <=> Fe2+ + Sirohydrochlorin (R02864, EC 4.99.1.4). Catalysed by uroporphyrin-III C-methyltransferase / precorrin-2 dehydrogenase / sirohydrochlorin ferrochelatase: cobA.

[Reaction sequence 8]
(1) Phosphoenolpyruvate + D-Erythrose 4-phosphate <=> 2-Dehydro-3-deoxy-D-arabino-heptonate 7-phosphate. Phosphoenolpyruvate + D-Erythrose 4-phosphate + H2O <=> 2-Dehydro-3-deoxy-D-arabino-heptonate 7-phosphate + Orthophosphate (R01826, EC 2.5.1.54). Catalysed by 3-deoxy-7-phosphoheptulonate synthase: aroG (GXP72_06535), aroH (GXP72_09450), aroF (GXP72_17470).
(2) 2-Dehydro-3-deoxy-D-arabino-heptonate 7-phosphate <=> 3-Dehydroquinate. 2-Dehydro-3-deoxy-D-arabino-heptonate 7-phosphate <=> 3-Dehydroquinate + Orthophosphate (R03083, EC 4.2.3.4). Catalysed by 3-dehydroquinate synthase: aroB (GXP72_21120).
(3) 3-Dehydroquinate <=> 3-Dehydroshikimate. 3-Dehydroquinate <=> 3-Dehydroshikimate + H2O (R03084, EC 4.2.1.10). Catalysed by 3-dehydroquinate dehydratase II: aroQ (GXP72_20560).
(4) 3-Dehydroshikimate <=> Shikimate. Shikimate + NADP+ <=> 3-Dehydroshikimate + NADPH + H+ (R02413, EC 1.1.1.25). Catalysed by shikimate dehydrogenase: aroE (GXP72_20675).
(5) Shikimate <=> Shikimate 3-phosphate. ATP + Shikimate <=> ADP + Shikimate 3-phosphate (R02412, EC 2.7.1.71). Catalysed by shikimate kinase: aroL (GXP72_04750), aroK (GXP72_21125).
(6) Shikimate 3-phosphate <=> 5-O-(1-Carboxyvinyl)-3-phosphoshikimate. Phosphoenolpyruvate + Shikimate 3-phosphate <=> Orthophosphate + 5-O-(1-Carboxyvinyl)-3-phosphoshikimate (R03460, EC 2.5.1.19). Catalysed by 3-phosphoshikimate 1-carboxyvinyltransferase: aroA (GXP72_07565).
(7) 5-O-(1-Carboxyvinyl)-3-phosphoshikimate <=> Chorismate. 5-O-(1-Carboxyvinyl)-3-phosphoshikimate <=> Chorismate + Orthophosphate (R01714, EC 4.2.3.5). Catalysed by chorismate synthase: aroC (GXP72_16205).

[Reaction sequence 9]
(1) Chorismate <=> Anthranilate. Chorismate + Ammonia <=> Anthranilate + Pyruvate + H2O (R00985, EC 4.1.3.27). Catalysed by anthranilate synthase/phosphoribosyltransferase: trpD (GXP72_13055). Alternatively: Chorismate + L-Glutamine <=> Anthranilate + Pyruvate + L-Glutamate (R00986, EC 4.1.3.27). Catalysed by anthranilate synthase/phosphoribosyltransferase: trpD.
(2) Anthranilate <=> N-(5-Phospho-D-ribosyl)anthranilate. N-(5-Phospho-D-ribosyl)anthranilate + Diphosphate <=> Anthranilate + 5-Phospho-alpha-D-ribose 1-diphosphate (R01073, EC 2.4.2.18). Catalysed by anthranilate synthase/phosphoribosyltransferase: trpD.
(3) N-(5-Phospho-D-ribosyl)anthranilate <=> 1-(2-Carboxyphenylamino)-1-deoxy-D-ribulose 5-phosphate (R03509, EC 5.3.1.24). Catalysed by indole-3-glycerol phosphate synthase / phosphoribosylanthranilate isomerase: trpCF (GXP72_13060).
(4) 1-(2-Carboxyphenylamino)-1-deoxy-D-ribulose 5-phosphate <=> Indoleglycerol phosphate. 1-(2-Carboxyphenylamino)-1-deoxy-D-ribulose 5-phosphate <=> Indoleglycerol phosphate + CO2 + H2O (R03508, EC 4.1.1.48). Catalysed by indole-3-glycerol phosphate synthase / phosphoribosylanthranilate isomerase: trpCF.
(5) Indoleglycerol phosphate <=> L-Tryptophan. L-Serine + Indoleglycerol phosphate <=> L-Tryptophan + D-Glyceraldehyde 3-phosphate + H2O (R02722, EC 4.2.1.20). Catalysed by tryptophan synthase alpha chain: trpA (GXP72_13070).

[Reaction sequence 10 (genes listed for only part of it)]
(1) GTP <=> 2,5-Diamino-6-(5-phospho-D-ribosylamino)pyrimidin-4(3H)-one. GTP + 4 H2O <=> Formate + 2,5-Diamino-6-(5-phospho-D-ribosylamino)pyrimidin-4(3H)-one + 2 Orthophosphate (R00425, EC 3.5.4.25). Catalysed by GTP cyclohydrolase II: ribA (GXP72_12985).
(2) 2,5-Diamino-6-(5-phospho-D-ribosylamino)pyrimidin-4(3H)-one <=> 5-Amino-6-(5'-phosphoribosylamino)uracil. 2,5-Diamino-6-(5-phospho-D-ribosylamino)pyrimidin-4(3H)-one + H2O <=> 5-Amino-6-(5'-phosphoribosylamino)uracil + Ammonia (R03459, EC 3.5.4.26). Catalysed by diaminohydroxyphosphoribosylaminopyrimidine deaminase / 5-amino-6-(5-phosphoribosylamino)uracil reductase: ribD (GXP72_04885).
(3) 5-Amino-6-(5'-phosphoribosylamino)uracil <=> 5-Amino-6-(5'-phospho-D-ribitylamino)uracil. 5-Amino-6-(5'-phospho-D-ribitylamino)uracil + NADP+ <=> 5-Amino-6-(5'-phosphoribosylamino)uracil + NADPH + H+ (R03458, EC 1.1.1.193). Catalysed by diaminohydroxyphosphoribosylaminopyrimidine deaminase / 5-amino-6-(5-phosphoribosylamino)uracil reductase: ribD.
(4) 5-Amino-6-(5'-phospho-D-ribitylamino)uracil <=> 5-Amino-6-(1-D-ribitylamino)uracil. 5-Amino-6-(5'-phospho-D-ribitylamino)uracil + H2O <=> 5-Amino-6-(1-D-ribitylamino)uracil + Orthophosphate (R07280, EC 3.1.3.104). Catalysed by FMN hydrolase / 5-amino-6-(5-phospho-D-ribitylamino)uracil phosphatase: yigB (GXP72_21880).
(5) New starting compound: D-Ribulose 5-phosphate <=> L-3,4-Dihydroxybutan-2-one 4-phosphate. D-Ribulose 5-phosphate <=> L-3,4-Dihydroxybutan-2-one 4-phosphate + Formate (R07281, EC 4.1.99.12). Catalysed by 3,4-dihydroxy 2-butanone 4-phosphate synthase: ribB (GXP72_19415).
(6) 5-Amino-6-(1-D-ribitylamino)uracil + L-3,4-Dihydroxybutan-2-one 4-phosphate <=> 6,7-Dimethyl-8-(D-ribityl)lumazine. 5-Amino-6-(1-D-ribitylamino)uracil + L-3,4-Dihydroxybutan-2-one 4-phosphate <=> 6,7-Dimethyl-8-(D-ribityl)lumazine + 2 H2O + Orthophosphate (R04457, EC 2.5.1.78). Catalysed by 6,7-dimethyl-8-ribityllumazine synthase: ribE (GXP72_04890).
(7) 6,7-Dimethyl-8-(D-ribityl)lumazine <=> Riboflavin. Reaction R00066.
(8) Riboflavin <=> FMN. Reaction R00549.
(9) FMN <=> FAD. Reaction R00161.

[Reaction sequence 11]
(1) L-Aspartate <=> 4-Phospho-L-aspartate. ATP + L-Aspartate <=> ADP + 4-Phospho-L-aspartate (R00480, EC 2.7.2.4). Catalysed by aspartate kinase: lysC (GXP72_01350); bifunctional aspartokinase / homoserine dehydrogenase 1: thrA (GXP72_03330).
(2) 4-Phospho-L-aspartate <=> L-Aspartate 4-semialdehyde. L-Aspartate 4-semialdehyde + Orthophosphate + NADP+ <=> 4-Phospho-L-aspartate + NADPH + H+ (R02291, EC 1.2.1.11). Catalysed by aspartate-semialdehyde dehydrogenase: asd (GXP72_21310).
(3) L-Aspartate 4-semialdehyde <=> L-Homoserine. L-Homoserine + NAD+ <=> L-Aspartate 4-semialdehyde + NADH + H+ (R01773, EC 1.1.1.3). Catalysed by bifunctional aspartokinase / homoserine dehydrogenase 1: thrA. Alternatively: L-Homoserine + NADP+ <=> L-Aspartate 4-semialdehyde + NADPH + H+ (R01775, EC 1.1.1.3). Catalysed by bifunctional aspartokinase / homoserine dehydrogenase 1: thrA.
(4) L-Homoserine <=> O-Phospho-L-homoserine. ATP + L-Homoserine <=> ADP + O-Phospho-L-homoserine (R01771, EC 2.7.1.39). Catalysed by homoserine kinase: thrB (GXP72_03335).
(5) O-Phospho-L-homoserine <=> L-Threonine. O-Phospho-L-homoserine + H2O <=> L-Threonine + Orthophosphate (R01466, EC 4.2.3.1). Catalysed by threonine synthase: thrC (GXP72_03340).

[Reaction sequence 12]
(1) D-Glucose 1-phosphate <=> ADP-glucose. ATP + D-Glucose 1-phosphate <=> Diphosphate + ADP-glucose (R00948, EC 2.7.7.27). Catalysed by glucose-1-phosphate adenylyltransferase: glgC (GXP72_21295).
(2) ADP-glucose <=> Amylose. ADP-glucose + Amylose <=> ADP + Amylose (R02421, EC 2.4.1.21). Catalysed by starch synthase: glgA (GXP72_21290).
(3) Amylose <=> Starch (R02110, EC 2.4.1.18). Catalysed by 1,4-alpha-glucan branching enzyme: glgB (GXP72_21305).
(4) Starch <=> Maltodextrin. Starch + n H2O <=> (n+1) Maltodextrin (R11261, EC 3.2.1.68). Catalysed by isoamylase: glgX (GXP72_11595).
(5) Maltodextrin <=> 1-alpha-D-[(1->4)-alpha-D-Glucosyl](n-1)-alpha-D-glucopyranoside (R01824, EC 5.4.99.15). Catalysed by (1->4)-alpha-D-glucan 1-alpha-D-glucosylmutase: treY (GXP72_11600).
(6) 1-alpha-D-[(1->4)-alpha-D-Glucosyl](n-1)-alpha-D-glucopyranoside <=> alpha,alpha-Trehalose. 1-alpha-D-[(1->4)-alpha-D-Glucosyl](n-1)-alpha-D-glucopyranoside + H2O <=> alpha,alpha-Trehalose + Maltodextrin (R11256, EC 3.2.1.141). Catalysed by maltooligosyltrehalose trehalohydrolase: treZ (GXP72_11605).

[Reaction sequence 13 (genes listed for only part of it)]
(1) Acetyl-CoA + Oxaloacetate <=> Citrate. Reaction R00351.
(2) Citrate <=> cis-Aconitate. Citrate <=> cis-Aconitate + H2O (R01325, EC 4.2.1.3). Catalysed by aconitate hydratase A / 2-methylisocitrate dehydratase: acnA (GXP72_12990).

The pathway described above: Biosynthesis of secondary metabolites - Enterobacter sp. SES19
KEGG pathway ente01110
Class: Pathway map
